Glycine, serine and threonine metabolism in an organism or community that the file does not name
Subsystem of bin12.mdl (vicru93/Community-scale-metabolic-modelling-in-AD), a genome-scale metabolic model of an organism or community that the file does not name. It holds 19 reactions and 41 genes.
The model file names no subsystems; reactions are grouped by the subsystem or pathway that their identifiers have in BiGG, VMH, KEGG or MetaCyc, so a group may be only a fragment of its pathway.

1. ATP:L-aspartate 4-phosphotransferase (rxn00337_c0), EC 2.7.2.4
   ATP + L-Aspartate <=> ADP + 4-Phospho-L-aspartate  (cytosol)
   Genes: g_CALWZE01_s_.CDS.2164 and g_CALWZE01_s_.CDS.217 and g_CALWZE01_s_.CDS.2164_mRNA and g_CALWZE01_s_.CDS.1994_mRNA and g_CALWZE01_s_.CDS.2401 and g_CALWZE01_s_.CDS.1832_mRNA and g_CALWZE01_s_.CDS.1832 and g_CALWZE01_s_.CDS.217_mRNA and g_CALWZE01_s_.CDS.2401_mRNA and g_CALWZE01_s_.CDS.1994

2. L-Aspartate-4-semialdehyde:NADP+ oxidoreductase (phosphorylating) (rxn01643_c0), EC 1.2.1.11
   NADPH + H+ + 4-Phospho-L-aspartate => NADP + Phosphate + L-Aspartate4-semialdehyde  (cytosol)
   Genes: g_CALWZE01_s_.CDS.2239 and g_CALWZE01_s_.CDS.2239_mRNA

3. L-Homoserine:NAD+ oxidoreductase (rxn01301_c0), EC 1.1.1.3
   NAD + L-Homoserine <=> NADH + H+ + L-Aspartate4-semialdehyde  (cytosol)
   Genes: g_CALWZE01_s_.CDS.1830 and g_CALWZE01_s_.CDS.2290 and g_CALWZE01_s_.CDS.2290_mRNA and g_CALWZE01_s_.CDS.1830_mRNA

4. L-Homoserine:NADP+ oxidoreductase (rxn01302_c0), EC 1.1.1.3
   NADP + L-Homoserine <=> NADPH + H+ + L-Aspartate4-semialdehyde  (cytosol)
   Genes: g_CALWZE01_s_.CDS.1830 and g_CALWZE01_s_.CDS.2290 and g_CALWZE01_s_.CDS.2290_mRNA and g_CALWZE01_s_.CDS.1830_mRNA

5. L-2,4-diaminobutyrate:2-oxoglutarate 4-aminotransferase (rxn04786_c0), EC 2.6.1.76, 2.6.1.-
   L-Glutamate + L-Aspartate4-semialdehyde <=> 2-Oxoglutarate + L-2,4-Diaminobutyrate  (cytosol)
   Genes: g_CALWZE01_s_.CDS.213_mRNA and g_CALWZE01_s_.CDS.213

6. 3-Phosphoserine:2-oxoglutarate aminotransferase (rxn02914_c0), EC 2.6.1.52
   2-Oxoglutarate + phosphoserine <=> L-Glutamate + 3-Phosphonooxypyruvate  (cytosol)
   Genes: g_CALWZE01_s_.CDS.1915 and g_CALWZE01_s_.CDS.1915_mRNA

7. 3-Phospho-D-glycerate:NAD+ 2-oxidoreductase (rxn01101_c0), EC 1.1.1.95
   NAD + 3-Phosphoglycerate <=> NADH + H+ + 3-Phosphonooxypyruvate  (cytosol)
   Genes: g_CALWZE01_s_.CDS.398 and g_CALWZE01_s_.CDS.1914 and g_CALWZE01_s_.CDS.1914_mRNA and g_CALWZE01_s_.CDS.398_mRNA

8. Sarcosine:oxygen oxidoreductase (demethylating) (rxn00433_c0), EC 1.5.3.1
   H2O + O2 + Sarcosine => H2O2 + Glycine + Formaldehyde  (cytosol)
   Genes: g_CALWZE01_s_.CDS.1070_mRNA and g_CALWZE01_s_.CDS.1070

9. L-threonine acetaldehyde-lyase (glycine-forming) (rxn00541_c0), EC 4.1.2.5
   L-Threonine <=> Glycine + Acetaldehyde  (cytosol)
   Genes: g_CALWZE01_s_.CDS.1281 and g_CALWZE01_s_.CDS.1281_mRNA

10. L-Allothreonine acetaldehyde-lyase (rxn04142_c0), EC 4.1.2.49, 4.1.2.48, 4.1.2.5
   L-Allothreonine <=> Glycine + Acetaldehyde  (cytosol)
   Genes: g_CALWZE01_s_.CDS.1281 and g_CALWZE01_s_.CDS.1281_mRNA

11. Succinyl-CoA:glycine C-succinyl-transferase(decarboxylating) (rxn00599_c0), EC 2.3.1.37
   Glycine + H+ + Succinyl-CoA => CoA + CO2 + 5-Aminolevulinate  (cytosol)

12. ATP:L-homoserine O-phosphotransferase (rxn01300_c0), EC 2.7.1.39
   ATP + L-Homoserine => ADP + H+ + O-Phospho-L-homoserine  (cytosol)
   Genes: g_CALWZE01_s_.CDS.1831 and g_CALWZE01_s_.CDS.1831_mRNA

13. O-phospho-L-homoserine phosphate-lyase (adding water;L-threonine-forming) (rxn01069_c0), EC 4.2.3.1, 4.2.99.2
   H2O + O-Phospho-L-homoserine => Phosphate + L-Threonine  (cytosol)
   Genes: g_CALWZE01_s_.CDS.1833 and g_CALWZE01_s_.CDS.1833_mRNA

14. L-threonine ammonia-lyase (2-oxobutanoate-forming) (rxn00737_c0), EC 4.3.1.19
   L-Threonine => NH3 + 2-Oxobutyrate  (cytosol)
   Genes: g_CALWZE01_s_.CDS.806

15. S-aminomethyldihydrolipoylprotein:(6S)-tetrahydrofolate aminomethyltransferase (ammonia-forming) (rxn06600_c0), EC 2.1.2.10
   Tetrahydrofolate + S-Aminomethyldihydrolipoylprotein => NH3 + 5-10-Methylenetetrahydrofolate + Dihydrolipolprotein  (cytosol)
   Genes: g_CALWZE01_s_.CDS.1122_mRNA and g_CALWZE01_s_.CDS.1122

16. choline dehydrogenase (rxn10770_c0), EC 1.1.1.1
   NAD + Choline <=> NADH + H+ + Betaine aldehyde  (cytosol)
   Genes: g_CALWZE01_s_.CDS.321_mRNA and g_CALWZE01_s_.CDS.321 and g_CALWZE01_s_.CDS.1975

17. O-phospho-L-serine phosphohydrolase (rxn00420_c0), EC 3.1.3.3
   H2O + phosphoserine => Phosphate + L-Serine  (cytosol)

18. L-serine ammonia-lyase (rxn00165_c0), EC 4.3.1.19, 4.3.1.17
   L-Serine => NH3 + Pyruvate  (cytosol)
   Genes: g_CALWZE01_s_.CDS.806 or (g_CALWZE01_s_.CDS.1303_mRNA and g_CALWZE01_s_.CDS.1302 and g_CALWZE01_s_.CDS.1303)

19. L-serine hydro-lyase [adding 1-C-(indol-3-yl)glycerol 3-phosphate; L-tryptophan and glyceraldehyde-3-phosphate-forming] (rxn01964_c0), EC 4.2.1.20
   L-Serine + Indoleglycerol phosphate => H2O + L-Tryptophan + Glyceraldehyde3-phosphate  (cytosol)